Path2Models BMID000000142342: D-Alanine metabolism
Organism: Lactobacillus helveticus (strain H10)
3 reactions and 4 genes.
The model assigns no subsystems; reactions are grouped by the KEGG pathway of their KEGG reaction, so a group may be only a fragment of its pathway. Arrows are two-way because the pipeline did not curate directions.

- H(+) + D-alanyl-D-alanine + ADP + phosphate ⇌ 2 D-alanine zwitterion + ATP in the intracellular. D-alanine:D-alanine ligase (ADP-forming) (EC 6.3.2.4), encoded by LBHH_0146.
- D-alanine zwitterion ⇌ L-alanine zwitterion in the intracellular. alanine racemase (EC 5.1.1.1), encoded by LBHH_0253.
- H(+) + diphosphate(3-) + AMP + O-D-alanyl-poly(ribitol phosphate) ⇌ D-alanine zwitterion + poly(ribitol phosphate) + ATP in the intracellular. D-Alanine:poly(ribitol phosphate) ligase (AMP-forming) (EC 6.1.1.13), encoded by LBHH_1981 or LBHH_1983.

Genes: LBHH_0146, LBHH_0253, LBHH_1981, LBHH_1983